Model Exported from COBRA Toolbox (hongzhonglu/yeast_GEM_multi_omics_analysis): Thiamine metabolism
Organism: Saccharomyces cerevisiae S288C
11 reactions and 7 genes.

1. thiamin diphosphatase (r_1032)
   2 H2O + TDP → H+ + 2 phosphate + thiamine  (cytoplasm)
   Genes: PHO3 [YBR092C]
   Note: MetaNetX ID curated (PR #220)

2. thiamin phosphatase (r_1033)
   H2O + TMP → phosphate + thiamine  (cytoplasm)
   Genes: PHO3 [YBR092C]

3. 4-amino-5-hydroxymethyl-2-methylpyrimidine synthetase (r_1603)
   5'-phosphoribosyl-5-aminoimidazole → 4-amino-5-hydroxymethyl-2-methylpyrimidine + glycolaldehyde + H+ + phosphate  (cytoplasm)
   Genes: THI5 [YFL058W]
   Note: model.S(601,2491) curated (PR #222)

4. hydroxymethylpyrimidine kinase (ATP) (r_0561)
   4-amino-5-hydroxymethyl-2-methylpyrimidine + ATP → 4-amino-2-methyl-5-phosphomethylpyrimidine + ADP + H+  (cytoplasm)
   Genes: THI20 [YOL055C] or THI21 [YPL258C] or THI22 [YPR121W]

5. phosphomethylpyrimidine kinase (r_0903)
   4-amino-2-methyl-5-phosphomethylpyrimidine + ATP → 4-amino-2-methyl-5-diphosphomethylpyrimidine + ADP  (cytoplasm)
   Genes: THI20 [YOL055C] or THI21 [YPL258C] or THI22 [YPR121W]

6. thiamine-phosphate diphosphorylase (r_1036)
   4-amino-2-methyl-5-diphosphomethylpyrimidine + 4-methyl-5-(2-phosphonooxyethyl)thiazole + H+ → diphosphate + TMP  (cytoplasm)
   Genes: THI6 [YPL214C]

7. thiamine-phosphate kinase (r_2069)
   ATP + TMP → ADP + TDP  (cytoplasm)

8. thiaminase (r_2065)
   H2O + thiamine → 4-amino-5-hydroxymethyl-2-methylpyrimidine + 5-(2-hydroxyethyl)-4-methylthiazole + H+  (cytoplasm)

9. thiazole phosphate synthesis (ribose 5-phosphate) (r_2070)
   H+ + L-cysteine + L-glycine + O-acetyl-L-homoserine + ribose-5-phosphate → 4-methyl-5-(2-phosphonooxyethyl)thiazole + acetate + ammonium + carbon dioxide + gamma-aminobutyrate + 3 H2O + pyruvate  (cytoplasm)

10. thiazole phosphate synthesis (xylulose 5-phosphate) (r_2071)
   D-xylulose 5-phosphate + H+ + L-cysteine + L-glycine + O-acetyl-L-homoserine → 4-methyl-5-(2-phosphonooxyethyl)thiazole + acetate + ammonium + carbon dioxide + gamma-aminobutyrate + 3 H2O + pyruvate  (cytoplasm)

11. farnesyl diphosphatase (r_4768)
   farnesyl diphosphate + H2O → diphosphate + farnesol  (cytoplasm)
   Genes: PHO8 [YDR481C]
   Note: New rxns from databases curation (PR #304)

Genes: THI20, THI21, THI22, PHO3, THI6, THI5, PHO8